AGORA2 Escherichia coli P0304777 1: Glycerophospholipid metabolism (part 1 of 2)
Organism: Escherichia coli P0304777 1
190 reactions and 28 genes.

1. 14-methyl-hexa-decanoyl-ACP[acyl-carrier-protein] transferase, EC 2.3.1.180
   14-methyl-hexa-decanoyl-ACP + CoA <=> acyl carrier protein + fa12coa,Anteiso-C17:0 CoA Anteisoheptadecanoyl-CoA  (cytosol)
   Genes: ECP03047771_RS04850

2. 2-methylbutanoyl-CoA[acyl-carrier-protein] transferase, EC 2.3.1.180
   2-methylbutanoyl-CoA(4-) + acyl carrier protein <=> 2-methylbutanoyl-ACP,2-methylbutyryl-ACP + CoA  (cytosol)
   Genes: ECP03047771_RS04850

3. 12-methyl-tetra-decanoyl-ACP[acyl-carrier-protein] transferase, EC 2.3.1.180
   12-methyl-tetra-decanoyl-ACP + CoA <=> acyl carrier protein + fa4coa,Anteiso-C15:0 CoA Anteisopentadecanoyl-CoA  (cytosol)
   Genes: ECP03047771_RS04850

4. 2-methylpropionyl-CoA[acyl-carrier-protein] transferase, EC 2.3.1.180
   acyl carrier protein + isobutyryl-CoA(4-) <=> 2-methylpropionyl-ACP,isobutyryl-ACP + CoA  (cytosol)
   Genes: ECP03047771_RS04850

5. 14-methyl-pentadecanoyl-ACP[acyl-carrier-protein] transferase, EC 2.3.1.180
   14-methyl-pentadecanoyl-ACP + CoA <=> acyl carrier protein + fa6coa,Iso-C16:0 CoA Isohexadecanoyl-CoA  (cytosol)
   Genes: ECP03047771_RS04850

6. 15-methyl-hexa-decanoyl-ACP[acyl-carrier-protein] transferase, EC 2.3.1.180
   15-methyl-hexa-decanoyl-ACP + CoA <=> acyl carrier protein + fa11coa, Iso-C17:0 CoA Isoheptadecanoyl-CoA  (cytosol)
   Genes: ECP03047771_RS04850

7. 13-methyl-tetra-decanoyl-ACP[acyl-carrier-protein] transferase, EC 2.3.1.180
   13-methyl-tetra-decanoyl-ACP + CoA <=> acyl carrier protein + fa3coa,Iso-C15:0 CoA Isopentadecanoyl-CoA  (cytosol)
   Genes: ECP03047771_RS04850

8. 12-methyl-tridecanoyl-ACP[acyl-carrier-protein] transferase, EC 2.3.1.180
   12-methyl-tridecanoyl-ACP + CoA <=> acyl carrier protein + fa1coa,Iso-C14:0 CoA Isotetradecanoyl-CoA  (cytosol)
   Genes: ECP03047771_RS04850

9. 3-methylbutanoyl-CoA[acyl-carrier-protein] transferase, EC 2.3.1.180
   acyl carrier protein + Isovaleryl-CoA <=> 3-methylbutanoyl-ACP,isovaleryl-ACP + CoA  (cytosol)
   Genes: ECP03047771_RS04850

10. hexadecanoyl-ACP[acyl-carrier-protein] transferase, EC 2.3.1.180
   CoA + Palmitoyl-ACP (n-C16:0ACP) <=> acyl carrier protein + Palmitoyl-CoA (n-C16:0CoA)  (cytosol)
   Genes: ECP03047771_RS04850

11. stearyl-ACP[acyl-carrier-protein] transferase, EC 2.3.1.180
   CoA + Octadecanoyl-ACP (n-C18:0ACP) <=> acyl carrier protein + Stearoyl-CoA (n-C18:0CoA)  (cytosol)
   Genes: ECP03047771_RS04850

12. tetradecanoyl-ACP[acyl-carrier-protein] transferase, EC 2.3.1.180
   CoA + Myristoyl-ACP (n-C14:0ACP) <=> acyl carrier protein + Tetradecanoyl-CoA (n-C14:0CoA)  (cytosol)
   Genes: ECP03047771_RS04850

13. myristoyl-1-acylglycerol-3-phosphate O-acyltransferase, EC 2.3.1.51
   1-tetradecanoyl-sn-glycerol 3-phosphate + Tetradecanoyl-CoA (n-C14:0CoA) => CoA + 1,2-ditetradecanoyl-sn-glycerol 3-phosphate  (cytosol)
   Genes: ECP03047771_RS16905

14. CDP-diacylglycerol synthetase (n-C14:0), EC 2.7.7.41
   CTP + H+ + 1,2-ditetradecanoyl-sn-glycerol 3-phosphate => CDP-1,2-ditetradecanoylglycerol + Diphosphate  (cytosol)
   Genes: ECP03047771_RS25430 or ECP03047771_RS06970

15. CDP-Diacylglycerol pyrophostatase (n-C14:0), EC 3.6.1.26
   CDP-1,2-ditetradecanoylglycerol + H2O => CMP + 2 H+ + 1,2-ditetradecanoyl-sn-glycerol 3-phosphate  (cytosol)
   Genes: ECP03047771_RS21905

16. Phosphatidylglycerol synthase (n-C14:0), EC 2.7.8.5
   CDP-1,2-ditetradecanoylglycerol + Glycerol 3-phosphate => CMP + H+ + Phosphatidylglycerophosphate (ditetradecanoyl, n-C14:0)  (cytosol)
   Genes: ECP03047771_RS06965 or ECP03047771_RS10825

17. phosphatidylglycerol phosphate phosphatase (n-C14:0), EC 3.1.3.27
   H2O + Phosphatidylglycerophosphate (ditetradecanoyl, n-C14:0) => Phosphatidylglycerol (ditetradecanoyl, n-C14:0) + phosphate  (cytosol)
   Genes: ECP03047771_RS01790 or ECP03047771_RS06460

18. myristoyl-cardiolipin synthase, EC 2.7.8.-
   2 Phosphatidylglycerol (ditetradecanoyl, n-C14:0) <=> cardiolipin (tetratetradecanoyl, n-C14:0) + Glycerol  (cytosol)
   Genes: ECP03047771_RS03265 or ECP03047771_RS05545

19. palmitoyl-cardiolipin synthase, EC 2.7.8.-
   2 Phosphatidylglycerol (dihexadecanoyl, n-C16:0) <=> cardiolipin (tetrahexadecanoyl, n-C16:0) + Glycerol  (cytosol)
   Genes: ECP03047771_RS03265 or ECP03047771_RS05545

20. stearoyl-cardiolipin synthase, EC 2.7.8.-
   2 Phosphatidylglycerol (dioctadecanoyl, n-C18:0) <=> cardiolipin (tetraoctadecanoyl, n-C18:0) + Glycerol  (cytosol)
   Genes: ECP03047771_RS05545 or ECP03047771_RS03265

21. anteisopentadecanoyl-cardiolipin synthase, EC 2.7.8.-
   2 Phosphatidylglycerol (12-methyl-tetradecanoyl, anteiso-C15) <=> cardiolipin (12-methyl-tetradecanoyl, anteiso-C15) + Glycerol  (cytosol)
   Genes: ECP03047771_RS03265 or ECP03047771_RS05545

22. anteisoheptadecanoyl-cardiolipin synthase, EC 2.7.8.-
   2 Phosphatidylglycerol (14-methyl-hexadecanoyl, anteiso-C17) <=> cardiolipin (14-methyl-hexadecanoyl, anteiso-C17) + Glycerol  (cytosol)
   Genes: ECP03047771_RS05545 or ECP03047771_RS03265

23. isotetradecanoyl-cardiolipin synthase, EC 2.7.8.-
   2 Phosphatidylglycerol (12-methyltridecanoyl, iso-C14) <=> cardiolipin (12-methyl-tridecanoyl, iso-C14) + Glycerol  (cytosol)
   Genes: ECP03047771_RS03265 or ECP03047771_RS05545

24. isopentadecanoyl-cardiolipin synthase, EC 2.7.8.-
   2 Phosphatidylglycerol (13-methyltetradecanoyl, iso-C15) <=> cardiolipin (13-methyl-tetradecanoyl, iso-C15) + Glycerol  (cytosol)
   Genes: ECP03047771_RS05545 or ECP03047771_RS03265

25. isohexadecanoyl-cardiolipin synthase, EC 2.7.8.-
   2 Phosphatidylglycerol (14-methylpentadecanoyl, iso-C16) <=> cardiolipin (14-methyl-pentadecanoyl, iso-C16) + Glycerol  (cytosol)
   Genes: ECP03047771_RS03265 or ECP03047771_RS05545

26. isoheptadecanoyl-cardiolipin synthase, EC 2.7.8.-
   2 Phosphatidylglycerol (15-methyl-hexadecanoyl, iso-C17) <=> cardiolipin (15-methyl-hexadecanoyl, iso-C17) + Glycerol  (cytosol)
   Genes: ECP03047771_RS05545 or ECP03047771_RS03265

27. Glycerol dehydrogenase, EC 1.1.1.6
   Glycerol + NAD+ => glycerone + H+ + NADH  (cytosol)
   Genes: ECP03047771_RS02570 or ECP03047771_RS22085

28. Glycerol Kinase, EC 2.7.1.30
   ATP + Glycerol => ADP + Glycerol 3-phosphate + H+  (cytosol)
   Genes: ECP03047771_RS21945

29. glycerol-3-phosphate acyltransferase (C12:0), EC 2.3.1.15
   Dodecanoyl-ACP (n-C12:0ACP) + Glycerol 3-phosphate => 1-acyl-sn-glycerol 3-phosphate(2-) + acyl carrier protein  (cytosol)
   Genes: ECP03047771_RS22685 or (ECP03047771_RS17155 and ECP03047771_RS04840)

30. 1-tetradecanoyl-sn-glycerol 3-phosphate O-acyltransferase (n-C12:0), EC 2.3.1.51
   1-acyl-sn-glycerol 3-phosphate(2-) + Dodecanoyl-ACP (n-C12:0ACP) => acyl carrier protein + 1,2-didodecanoyl-sn-glycerol 3-phosphate  (cytosol)
   Genes: ECP03047771_RS16905

31. CDP-diacylglycerol synthetase (n-C12:0), EC 2.7.7.41
   CTP + H+ + 1,2-didodecanoyl-sn-glycerol 3-phosphate => CDP-1,2-didodecanoylglycerol + Diphosphate  (cytosol)
   Genes: ECP03047771_RS25430 or ECP03047771_RS06970

32. CDP-Diacylglycerol pyrophostatase (n-C12:0), EC 3.6.1.26
   CDP-1,2-didodecanoylglycerol + H2O => CMP + 2 H+ + 1,2-didodecanoyl-sn-glycerol 3-phosphate  (cytosol)
   Genes: ECP03047771_RS21905

33. Phosphatidylglycerol synthase (n-C12:0), EC 2.7.8.5
   CDP-1,2-didodecanoylglycerol + Glycerol 3-phosphate => CMP + H+ + Phosphatidylglycerophosphate (didodecanoyl, n-C12:0)  (cytosol)
   Genes: ECP03047771_RS10825 or ECP03047771_RS06965

34. phosphatidylglycerol phosphate phosphatase (n-C14:0), EC 3.1.3.27
   H2O + Phosphatidylglycerophosphate (didodecanoyl, n-C12:0) => Phosphatidylglycerol (didodecanoyl, n-C12:0) + phosphate  (cytosol)
   Genes: ECP03047771_RS01790 or ECP03047771_RS06460

35. Phosphatidylserine syntase (n-C12:0), EC 2.7.8.8
   CDP-1,2-didodecanoylglycerol + L-serine => CMP + H+ + phosphatidylserine (didodecanoyl, n-C12:0)  (cytosol)
   Genes: ECP03047771_RS14210

36. Phosphatidylserine decarboxylase (n-C12:0), EC 4.1.1.65
   H+ + phosphatidylserine (didodecanoyl, n-C12:0) => CO2 + phosphatidylethanolamine (didodecanoyl, n-C12:0)  (cytosol)
   Genes: ECP03047771_RS23290

37. Lysophospholipase L1 (2-acylglycerophosphotidate, n-C12:0), EC 3.1.1.5
   1-acyl-sn-glycerol 3-phosphate(2-) + H2O => laurate + Glycerol 3-phosphate + H+  (cytosol)
   Genes: ECP03047771_RS21410

38. glycerol-3-phosphate acyltransferase (C14:0), EC 2.3.1.15
   Glycerol 3-phosphate + Myristoyl-ACP (n-C14:0ACP) => 1-tetradecanoyl-sn-glycerol 3-phosphate + acyl carrier protein  (cytosol)
   Genes: ECP03047771_RS22685 or (ECP03047771_RS17155 and ECP03047771_RS04840)

39. 1-tetradecanoyl-sn-glycerol 3-phosphate O-acyltransferase (n-C14:0), EC 2.3.1.51
   1-tetradecanoyl-sn-glycerol 3-phosphate + Myristoyl-ACP (n-C14:0ACP) => acyl carrier protein + 1,2-ditetradecanoyl-sn-glycerol 3-phosphate  (cytosol)
   Genes: ECP03047771_RS16905

40. Lysophospholipase L1 (2-acylglycerophosphotidate, n-C14:0), EC 3.1.1.5
   1-tetradecanoyl-sn-glycerol 3-phosphate + H2O => Glycerol 3-phosphate + H+ + tetradecanoate (n-C14:0)  (cytosol)
   Genes: ECP03047771_RS21410

41. glycerol-3-phosphate acyltransferase (C14:1), EC 2.3.1.15
   Glycerol 3-phosphate + cis-tetradec-7-enoyl-[acyl-carrier protein] (n-C14:1) => 1-tetradec-7-enoyl-sn-glycerol 3-phosphate + acyl carrier protein  (cytosol)
   Genes: ECP03047771_RS22685 or (ECP03047771_RS04840 and ECP03047771_RS17155)

42. 1-tetradec-7-enoyl-sn-glycerol 3-phosphate O-acyltransferase (n-C14:1), EC 2.3.1.51
   1-tetradec-7-enoyl-sn-glycerol 3-phosphate + cis-tetradec-7-enoyl-[acyl-carrier protein] (n-C14:1) => acyl carrier protein + 1,2-ditetradec-7-enoyl-sn-glycerol 3-phosphate  (cytosol)
   Genes: ECP03047771_RS16905

43. CDP-diacylglycerol synthetase (n-C14:1), EC 2.7.7.41
   CTP + H+ + 1,2-ditetradec-7-enoyl-sn-glycerol 3-phosphate => CDP-1,2-ditetradec-7-enoylglycerol + Diphosphate  (cytosol)
   Genes: ECP03047771_RS25430 or ECP03047771_RS06970

44. CDP-Diacylglycerol pyrophostatase (n-C14:1), EC 3.6.1.26
   CDP-1,2-ditetradec-7-enoylglycerol + H2O => CMP + 2 H+ + 1,2-ditetradec-7-enoyl-sn-glycerol 3-phosphate  (cytosol)
   Genes: ECP03047771_RS21905

45. Phosphatidylglycerol synthase (n-C14:1), EC 2.7.8.5
   CDP-1,2-ditetradec-7-enoylglycerol + Glycerol 3-phosphate => CMP + H+ + Phosphatidylglycerophosphate (ditetradec-7-enoyl, n-C14:1)  (cytosol)
   Genes: ECP03047771_RS10825 or ECP03047771_RS06965

46. phosphatidylglycerol phosphate phosphatase (n-C14:1), EC 3.1.3.27
   H2O + Phosphatidylglycerophosphate (ditetradec-7-enoyl, n-C14:1) => Phosphatidylglycerol (ditetradec-7-enoyl, n-C14:1) + phosphate  (cytosol)
   Genes: ECP03047771_RS01790 or ECP03047771_RS06460

47. Phosphatidylserine syntase (n-C14:1), EC 2.7.8.8
   CDP-1,2-ditetradec-7-enoylglycerol + L-serine => CMP + H+ + phosphatidylserine (ditetradec-7-enoyl, n-C14:1)  (cytosol)
   Genes: ECP03047771_RS14210

48. Phosphatidylserine decarboxylase (n-C14:1), EC 4.1.1.65
   H+ + phosphatidylserine (ditetradec-7-enoyl, n-C14:1) => CO2 + phosphatidylethanolamine (ditetradec-7-enoyl, n-C14:1)  (cytosol)
   Genes: ECP03047771_RS23290

49. Lysophospholipase L1 (2-acylglycerophosphotidate, n-C14:1), EC 3.1.1.5
   1-tetradec-7-enoyl-sn-glycerol 3-phosphate + H2O => Glycerol 3-phosphate + H+ + tetradecenoate (n-C14:1)  (cytosol)
   Genes: ECP03047771_RS21410

50. glycerol-3-phosphate acyltransferase (C16:0), EC 2.3.1.15
   Glycerol 3-phosphate + Palmitoyl-ACP (n-C16:0ACP) => 1-hexadecanoyl-sn-glycerol 3-phosphate + acyl carrier protein  (cytosol)
   Genes: ECP03047771_RS22685 or (ECP03047771_RS17155 and ECP03047771_RS04840)

51. palmitoyl-1-acylglycerol-3-phosphate O-acyltransferase, EC 2.3.1.51
   1-hexadecanoyl-sn-glycerol 3-phosphate + Palmitoyl-CoA (n-C16:0CoA) => CoA + 1,2-dihexadecanoyl-sn-glycerol 3-phosphate  (cytosol)
   Genes: ECP03047771_RS16905

52. CDP-diacylglycerol synthetase (n-C16:0), EC 2.7.7.41
   CTP + H+ + 1,2-dihexadecanoyl-sn-glycerol 3-phosphate => CDP-1,2-dihexadecanoylglycerol + Diphosphate  (cytosol)
   Genes: ECP03047771_RS25430 or ECP03047771_RS06970

53. CDP-Diacylglycerol pyrophostatase (n-C16:0), EC 3.6.1.26
   CDP-1,2-dihexadecanoylglycerol + H2O => CMP + 2 H+ + 1,2-dihexadecanoyl-sn-glycerol 3-phosphate  (cytosol)
   Genes: ECP03047771_RS21905

54. Phosphatidylglycerol synthase (n-C16:0), EC 2.7.8.5
   CDP-1,2-dihexadecanoylglycerol + Glycerol 3-phosphate => CMP + H+ + Phosphatidylglycerophosphate (dihexadecanoyl, n-C16:0)  (cytosol)
   Genes: ECP03047771_RS10825 or ECP03047771_RS06965

55. phosphatidylglycerol phosphate phosphatase (n-C16:0), EC 3.1.3.27
   H2O + Phosphatidylglycerophosphate (dihexadecanoyl, n-C16:0) => Phosphatidylglycerol (dihexadecanoyl, n-C16:0) + phosphate  (cytosol)
   Genes: ECP03047771_RS01790 or ECP03047771_RS06460

56. Phosphatidylserine syntase (n-C16:0), EC 2.7.8.8
   CDP-1,2-dihexadecanoylglycerol + L-serine => CMP + H+ + phosphatidylserine (dihexadecanoyl, n-C16:0)  (cytosol)
   Genes: ECP03047771_RS14210

57. Phosphatidylserine decarboxylase (n-C16:0), EC 4.1.1.65
   H+ + phosphatidylserine (dihexadecanoyl, n-C16:0) => CO2 + phosphatidylethanolamine (dihexadecanoyl, n-C16:0)  (cytosol)
   Genes: ECP03047771_RS23290

58. 1-hexadecanoyl-sn-glycerol 3-phosphate O-acyltransferase (n-C16:0), EC 2.3.1.51
   1-hexadecanoyl-sn-glycerol 3-phosphate + Palmitoyl-ACP (n-C16:0ACP) => acyl carrier protein + 1,2-dihexadecanoyl-sn-glycerol 3-phosphate  (cytosol)
   Genes: ECP03047771_RS16905

59. Lysophospholipase L1 (2-acylglycerophosphotidate, n-C16:0), EC 3.1.1.5
   1-hexadecanoyl-sn-glycerol 3-phosphate + H2O => Glycerol 3-phosphate + H+ + Hexadecanoate (n-C16:0)  (cytosol)
   Genes: ECP03047771_RS21410

60. glycerol-3-phosphate acyltransferase (C16:1), EC 2.3.1.15
   Glycerol 3-phosphate + cis-hexadec-9-enoyl-[acyl-carrier protein] (n-C16:1) => 1-hexadec-9-enoyl-sn-glycerol 3-phosphate + acyl carrier protein  (cytosol)
   Genes: ECP03047771_RS22685 or (ECP03047771_RS17155 and ECP03047771_RS04840)

61. 1-hexadec-7-enoyl-sn-glycerol 3-phosphate O-acyltransferase (n-C16:1), EC 2.3.1.51
   1-hexadec-9-enoyl-sn-glycerol 3-phosphate + cis-hexadec-9-enoyl-[acyl-carrier protein] (n-C16:1) => acyl carrier protein + 1,2-dihexadec-9-enoyl-sn-glycerol 3-phosphate  (cytosol)
   Genes: ECP03047771_RS16905

62. CDP-diacylglycerol synthetase (n-C16:1), EC 2.7.7.41
   CTP + H+ + 1,2-dihexadec-9-enoyl-sn-glycerol 3-phosphate => CDP-1,2-dihexadec-9-enoylglycerol + Diphosphate  (cytosol)
   Genes: ECP03047771_RS06970 or ECP03047771_RS25430

63. CDP-Diacylglycerol pyrophostatase (n-C16:1), EC 3.6.1.26
   CDP-1,2-dihexadec-9-enoylglycerol + H2O => CMP + 2 H+ + 1,2-dihexadec-9-enoyl-sn-glycerol 3-phosphate  (cytosol)
   Genes: ECP03047771_RS21905

64. Phosphatidylglycerol synthase (n-C16:1), EC 2.7.8.5
   CDP-1,2-dihexadec-9-enoylglycerol + Glycerol 3-phosphate => CMP + H+ + Phosphatidylglycerophosphate (dihexadec-9-enoyl, n-C16:1)  (cytosol)
   Genes: ECP03047771_RS10825 or ECP03047771_RS06965

65. phosphatidylglycerol phosphate phosphatase (n-C16:1), EC 3.1.3.27
   H2O + Phosphatidylglycerophosphate (dihexadec-9-enoyl, n-C16:1) => Phosphatidylglycerol (dihexadec-9-enoyl, n-C16:1) + phosphate  (cytosol)
   Genes: ECP03047771_RS01790 or ECP03047771_RS06460

66. Phosphatidylserine syntase (n-C16:1), EC 2.7.8.8
   CDP-1,2-dihexadec-9-enoylglycerol + L-serine => CMP + H+ + phosphatidylserine (dihexadec-9-enoyl, n-C16:1)  (cytosol)
   Genes: ECP03047771_RS14210

67. Phosphatidylserine decarboxylase (n-C16:1), EC 4.1.1.65
   H+ + phosphatidylserine (dihexadec-9-enoyl, n-C16:1) => CO2 + phosphatidylethanolamine (dihexadec-9enoyl, n-C16:1)  (cytosol)
   Genes: ECP03047771_RS23290

68. Lysophospholipase L1 (2-acylglycerophosphotidate, n-C16:1), EC 3.1.1.5
   1-hexadec-9-enoyl-sn-glycerol 3-phosphate + H2O => Glycerol 3-phosphate + H+ + Hexadecenoate (n-C16:1)  (cytosol)
   Genes: ECP03047771_RS21410

69. glycerol-3-phosphate acyltransferase (C18:0), EC 2.3.1.15
   Glycerol 3-phosphate + Octadecanoyl-ACP (n-C18:0ACP) => 1-octadecanoyl-sn-glycerol 3-phosphate + acyl carrier protein  (cytosol)
   Genes: ECP03047771_RS22685 or (ECP03047771_RS17155 and ECP03047771_RS04840)

70. stearoyl-1-acylglycerol-3-phosphate O-acyltransferase, EC 2.3.1.51
   1-octadecanoyl-sn-glycerol 3-phosphate + Stearoyl-CoA (n-C18:0CoA) => CoA + 1,2-dioctadecanoyl-sn-glycerol 3-phosphate  (cytosol)
   Genes: ECP03047771_RS16905

71. CDP-diacylglycerol synthetase (n-C18:0), EC 2.7.7.41
   CTP + H+ + 1,2-dioctadecanoyl-sn-glycerol 3-phosphate => CDP-1,2-dioctadecanoylglycerol + Diphosphate  (cytosol)
   Genes: ECP03047771_RS25430 or ECP03047771_RS06970

72. CDP-Diacylglycerol pyrophostatase (n-C18:0), EC 3.6.1.26
   CDP-1,2-dioctadecanoylglycerol + H2O => CMP + 2 H+ + 1,2-dioctadecanoyl-sn-glycerol 3-phosphate  (cytosol)
   Genes: ECP03047771_RS21905

73. Phosphatidylglycerol synthase (n-C18:0), EC 2.7.8.5
   CDP-1,2-dioctadecanoylglycerol + Glycerol 3-phosphate => CMP + H+ + Phosphatidylglycerophosphate (dioctadecanoyl, n-C18:0)  (cytosol)
   Genes: ECP03047771_RS06965 or ECP03047771_RS10825

74. phosphatidylglycerol phosphate phosphatase (n-C18:0), EC 3.1.3.27
   H2O + Phosphatidylglycerophosphate (dioctadecanoyl, n-C18:0) => Phosphatidylglycerol (dioctadecanoyl, n-C18:0) + phosphate  (cytosol)
   Genes: ECP03047771_RS01790 or ECP03047771_RS06460

75. Phosphatidylserine syntase (n-C18:0), EC 2.7.8.8
   CDP-1,2-dioctadecanoylglycerol + L-serine => CMP + H+ + phosphatidylserine (dioctadecanoyl, n-C18:0)  (cytosol)
   Genes: ECP03047771_RS14210

76. Phosphatidylserine decarboxylase (n-C18:0), EC 4.1.1.65
   H+ + phosphatidylserine (dioctadecanoyl, n-C18:0) => CO2 + phosphatidylethanolamine (dioctadecanoyl, n-C18:0)  (cytosol)
   Genes: ECP03047771_RS23290

77. 1-octadecanoyl-sn-glycerol 3-phosphate O-acyltransferase (n-C18:0), EC 2.3.1.51
   1-octadecanoyl-sn-glycerol 3-phosphate + Octadecanoyl-ACP (n-C18:0ACP) => acyl carrier protein + 1,2-dioctadecanoyl-sn-glycerol 3-phosphate  (cytosol)
   Genes: ECP03047771_RS16905

78. Lysophospholipase L1 (2-acylglycerophosphotidate, n-C18:0), EC 3.1.1.5
   1-octadecanoyl-sn-glycerol 3-phosphate + H2O => Glycerol 3-phosphate + H+ + octadecanoate (n-C18:0)  (cytosol)
   Genes: ECP03047771_RS21410

79. glycerol-3-phosphate acyltransferase (C18:1), EC 2.3.1.15
   Glycerol 3-phosphate + cis-octadec-11-enoyl-[acyl-carrier protein] (n-C18:1) => 1-octadec-11-enoyl-sn-glycerol 3-phosphate + acyl carrier protein  (cytosol)
   Genes: ECP03047771_RS22685 or (ECP03047771_RS04840 and ECP03047771_RS17155)

80. 1-octadec-7-enoyl-sn-glycerol 3-phosphate O-acyltransferase (n-C18:1), EC 2.3.1.51
   1-octadec-11-enoyl-sn-glycerol 3-phosphate + cis-octadec-11-enoyl-[acyl-carrier protein] (n-C18:1) => acyl carrier protein + 1,2-dioctadec-11-enoyl-sn-glycerol 3-phosphate  (cytosol)
   Genes: ECP03047771_RS16905

81. CDP-diacylglycerol synthetase (n-C18:1), EC 2.7.7.41
   CTP + H+ + 1,2-dioctadec-11-enoyl-sn-glycerol 3-phosphate => CDP-1,2-dioctadec-11-enoylglycerol + Diphosphate  (cytosol)
   Genes: ECP03047771_RS25430 or ECP03047771_RS06970

82. CDP-Diacylglycerol pyrophostatase (n-C18:1), EC 3.6.1.26
   CDP-1,2-dioctadec-11-enoylglycerol + H2O => CMP + 2 H+ + 1,2-dioctadec-11-enoyl-sn-glycerol 3-phosphate  (cytosol)
   Genes: ECP03047771_RS21905

83. Phosphatidylglycerol synthase (n-C18:1), EC 2.7.8.5
   CDP-1,2-dioctadec-11-enoylglycerol + Glycerol 3-phosphate => CMP + H+ + Phosphatidylglycerophosphate (dioctadec-11-enoyl, n-C18:1)  (cytosol)
   Genes: ECP03047771_RS06965 or ECP03047771_RS10825

84. phosphatidylglycerol phosphate phosphatase (n-C18:1), EC 3.1.3.27
   H2O + Phosphatidylglycerophosphate (dioctadec-11-enoyl, n-C18:1) => Phosphatidylglycerol (dioctadec-11-enoyl, n-C18:1) + phosphate  (cytosol)
   Genes: ECP03047771_RS01790 or ECP03047771_RS06460

85. Phosphatidylserine syntase (n-C18:1), EC 2.7.8.8
   CDP-1,2-dioctadec-11-enoylglycerol + L-serine => CMP + H+ + phosphatidylserine (dioctadec-11-enoyl, n-C18:1)  (cytosol)
   Genes: ECP03047771_RS14210

86. Phosphatidylserine decarboxylase (n-C18:1), EC 4.1.1.65
   H+ + phosphatidylserine (dioctadec-11-enoyl, n-C18:1) => CO2 + phosphatidylethanolamine (dioctadec-11-enoyl, n-C18:1)  (cytosol)
   Genes: ECP03047771_RS23290

87. Lysophospholipase L1 (2-acylglycerophosphotidate, n-C18:1), EC 3.1.1.5
   1-octadec-11-enoyl-sn-glycerol 3-phosphate + H2O => Glycerol 3-phosphate + H+ + octadecenoate (n-C18:1)  (cytosol)
   Genes: ECP03047771_RS21410

88. anteisopentadecanoyl-glycerol-3-phosphate O-acyltransferase, EC 2.3.1.15
   fa4coa,Anteiso-C15:0 CoA Anteisopentadecanoyl-CoA + Glycerol 3-phosphate + H+ => 1-anteisopentadecanoyl-sn-glycerol 3-phosphate (12-methyl-tetradecanoyl, anteiso-C15) + CoA  (cytosol)
   Genes: ECP03047771_RS22685 or (ECP03047771_RS04840 and ECP03047771_RS17155)

89. anteisopentadecanoyl-1-acylglycerol-3-phosphate O-acyltransferase, EC 2.3.1.51
   1-anteisopentadecanoyl-sn-glycerol 3-phosphate (12-methyl-tetradecanoyl, anteiso-C15) + fa4coa,Anteiso-C15:0 CoA Anteisopentadecanoyl-CoA => CoA + H+ + 1,2-dianteisopentadecanoyl-sn-glycerol 3-phosphate (12-methyl-tetradecanoyl, anteiso-C15)  (cytosol)
   Genes: ECP03047771_RS16905

90. anteisopentadecanoyl-phosphatidate cytidylyltransferase, EC 2.7.7.41
   CTP + H+ + 1,2-dianteisopentadecanoyl-sn-glycerol 3-phosphate (12-methyl-tetradecanoyl, anteiso-C15) => CDP-1,2-dianteisopentadecanoylglycerol (12-methyl-tetradecanoyl, anteiso-C15) + Diphosphate  (cytosol)
   Genes: ECP03047771_RS25430 or ECP03047771_RS06970

91. anteisopentadecanoyl-CDPdiacylglycerolsn-glycerol-3-phosphate 3-phosphatidyltransferase, EC 2.7.8.5
   CDP-1,2-dianteisopentadecanoylglycerol (12-methyl-tetradecanoyl, anteiso-C15) + Glycerol 3-phosphate => CMP + H+ + Phosphatidylglycerophosphate (12-methyl-tetradecanoyl, anteiso-C15)  (cytosol)
   Genes: ECP03047771_RS06965 or ECP03047771_RS10825

92. anteisopentadecanoyl-Phosphatidylglycerophosphate phosphohydrolase, EC 3.1.3.27
   H2O + Phosphatidylglycerophosphate (12-methyl-tetradecanoyl, anteiso-C15) => Phosphatidylglycerol (12-methyl-tetradecanoyl, anteiso-C15) + phosphate  (cytosol)
   Genes: ECP03047771_RS01790 or ECP03047771_RS06460

93. anteisopentadecanoyl-CDPdiacylglycerol-serine O-phosphatidyltransferase, EC 2.7.8.8
   CDP-1,2-dianteisopentadecanoylglycerol (12-methyl-tetradecanoyl, anteiso-C15) + L-serine => CMP + H+ + Phosphatidylserine (12-methyl-tetradecanoyl, anteiso-C15)  (cytosol)
   Genes: ECP03047771_RS14210

94. anteisopentadecanoyl-phosphatidylserine decarboxylase, EC 4.1.1.65
   H+ + Phosphatidylserine (12-methyl-tetradecanoyl, anteiso-C15) => CO2 + Phosphatidylethanolamine (12-methyl-tetradecanoyl, anteiso-C15)  (cytosol)
   Genes: ECP03047771_RS23290

95. anteisoheptadecanoyl-glycerol-3-phosphate O-acyltransferase, EC 2.3.1.15
   fa12coa,Anteiso-C17:0 CoA Anteisoheptadecanoyl-CoA + Glycerol 3-phosphate => 1-anteisoheptadecanoyl-sn-glycerol 3-phosphate (14-methyl-hexadecanoyl, anteiso-C17) + CoA  (cytosol)
   Genes: ECP03047771_RS22685 or (ECP03047771_RS17155 and ECP03047771_RS04840)

96. anteisoheptadecanoyl-1-acylglycerol-3-phosphate O-acyltransferase, EC 2.3.1.51
   1-anteisoheptadecanoyl-sn-glycerol 3-phosphate (14-methyl-hexadecanoyl, anteiso-C17) + fa12coa,Anteiso-C17:0 CoA Anteisoheptadecanoyl-CoA => CoA + 1,2-dianteisoheptadecanoyl-sn-glycerol 3-phosphate (14-methyl-hexadecanoyl, anteiso-C17)  (cytosol)
   Genes: ECP03047771_RS16905

97. anteisoheptadecanoyl-phosphatidate cytidylyltransferase, EC 2.7.7.41
   CTP + H+ + 1,2-dianteisoheptadecanoyl-sn-glycerol 3-phosphate (14-methyl-hexadecanoyl, anteiso-C17) => CDP-1,2-dianteisoheptadecanoylglycerol (14-methyl-hexadecanoyl, anteiso-C17) + Diphosphate  (cytosol)
   Genes: ECP03047771_RS25430 or ECP03047771_RS06970